One subsystem of AGORA2 Escherichia coli O104 H4 str H112180283, a genome-scale metabolic model of Escherichia coli O104 H4 str H112180283, version 2.01: 1144 reactions (part 5 of 6).

- D-Mannitol [extracellular space] <=> D-Mannitol [periplasm]. D-Mannitol diffusion extracellular to periplasm, no gene assigned.
- D-Mannitol [periplasm] + Phosphoenolpyruvate [cytosol] => D-Mannitol 1-phosphate [cytosol] + Pyruvate [cytosol]. mannitol transport via PEP:Pyr PTS, periplasmatic, no gene assigned.
- 3-(n-Morpholino)Propanesulfonic Acid [extracellular space] <=> 3-(n-Morpholino)Propanesulfonic Acid [periplasm]. 3-(n-Morpholino)Propanesulfonic Acid diffusion extracellular to periplasm, no gene assigned.
- ATP [cytosol] + Water [cytosol] + 3-(n-Morpholino)Propanesulfonic Acid [periplasm] => ADP [cytosol] + proton [cytosol] + 3-(n-Morpholino)Propanesulfonic Acid [cytosol] + hydrogenphosphate [cytosol]. MOPS transport via ABC system, periplasmatic, no gene assigned.
- Menaquinone 7 [cytosol] => Menaquinone 7 [periplasm]. Menaquinone 7 secretion, periplasmatic, no gene assigned.
- Menaquinone 7 [extracellular space] <=> Menaquinone 7 [periplasm]. Menaquinone 7 diffusion extracellular to periplasm, no gene assigned.
- Morphine 3-Glucuronide [extracellular space] <=> Morphine 3-Glucuronide [periplasm]. Morphine 3-Glucuronide diffusion extracellular to periplasm, no gene assigned.
- proton [periplasm] + Morphine 3-Glucuronide [periplasm] => proton [cytosol] + Morphine 3-Glucuronide [cytosol]. Glucuronate transport in via proton symport Morphine 3-Glucuronide, periplasmatic, no gene assigned.
- Morphine 6-Glucuronide [extracellular space] <=> Morphine 6-Glucuronide [periplasm]. Morphine 6-Glucuronide diffusion extracellular to periplasm, no gene assigned.
- proton [periplasm] + Morphine 6-Glucuronide [periplasm] => proton [cytosol] + Morphine 6-Glucuronide [cytosol]. Glucuronate transport in via proton symport Morphine 6-Glucuronide, periplasmatic, no gene assigned.
- Morphine [cytosol] => Morphine [periplasm]. beta-glucuronidase reaction product export Morphine, periplasmatic, no gene assigned.
- Morphine [extracellular space] <=> Morphine [periplasm]. Morphine diffusion extracellular to periplasm, no gene assigned.
- methanesulfonate [extracellular space] <=> methanesulfonate [periplasm]. methanesulfonate diffusion extracellular to periplasm, no gene assigned.
- ATP [cytosol] + Water [cytosol] + methanesulfonate [periplasm] => ADP [cytosol] + proton [cytosol] + methanesulfonate [cytosol] + hydrogenphosphate [cytosol]. methanesulfonate transport via ABC system (periplasm), periplasmatic, no gene assigned.
- 5-Methyltetrahydrofolate [cytosol] => 5-Methyltetrahydrofolate [periplasm]. Transport of Thf, Extracellular , periplasmatic, no gene assigned.
- Metronidazole Beta-D-Glucuronide [extracellular space] <=> Metronidazole Beta-D-Glucuronide [periplasm]. Metronidazole Beta-D-Glucuronide diffusion extracellular to periplasm, no gene assigned.
- proton [periplasm] + Metronidazole Beta-D-Glucuronide [periplasm] => proton [cytosol] + Metronidazole Beta-D-Glucuronide [cytosol]. Glucuronate transport in via proton symport Metronidazole Beta-D-Glucuronide, periplasmatic, no gene assigned.
- Metronidazole [cytosol] => Metronidazole [periplasm]. beta-glucuronidase reaction product export Metronidazole, periplasmatic, no gene assigned.
- Metronidazole [extracellular space] <=> Metronidazole [periplasm]. Metronidazole diffusion extracellular to periplasm, no gene assigned.
- Sodium [extracellular space] <=> Sodium [periplasm]. Sodium diffusion extracellular to periplasm, no gene assigned.
- proton [cytosol] + Nicotinate [cytosol] <=> proton [periplasm] + Nicotinate [periplasm]. Nicotinic acid transport by proton symport reversible, periplasmatic, no gene assigned.
- Nicotinate [extracellular space] <=> Nicotinate [periplasm]. Nicotinate diffusion extracellular to periplasm, no gene assigned.
- proton [periplasm] + Sodium [cytosol] <=> proton [cytosol] + Sodium [periplasm]. Sodium Proton Antiporter (H:Na Is 1:1), periplasmatic, no gene assigned.
- proton [cytosol] + Nicotinamide [cytosol] <=> proton [periplasm] + Nicotinamide [periplasm]. Nicotinamide transport by proton symport reversible, periplasmatic, no gene assigned.
- Nicotinamide [extracellular space] <=> Nicotinamide [periplasm]. Nicotinamide diffusion extracellular to periplasm, no gene assigned.
- Nitrosochloramphenicol [extracellular space] <=> Nitrosochloramphenicol [periplasm]. Nitrosochloramphenicol diffusion extracellular to periplasm, no gene assigned.
- Ammonium [periplasm] <=> Ammonium [cytosol]. Transport of Ammonium ion, periplasmatic, no gene assigned.
- Ammonium [extracellular space] <=> Ammonium [periplasm]. Ammonium diffusion extracellular to periplasm, no gene assigned.
- NMN [extracellular space] <=> NMN [periplasm]. NMN diffusion extracellular to periplasm, no gene assigned.
- NMN [periplasm] => NMN [cytosol]. NMN permease, periplasmatic, no gene assigned.
- Nitrite [extracellular space] <=> Nitrite [periplasm]. Nitrite diffusion extracellular to periplasm, no gene assigned.
- proton [periplasm] + Nitrite [periplasm] => proton [cytosol] + Nitrite [cytosol]. nitrite transport in via proton symport, irreversible, periplasmatic, no gene assigned.
- Nitrite [cytosol] + Nitrate [periplasm] => Nitrite [periplasm] + Nitrate [cytosol]. nitrate transport in via nitrite antiport, periplasmatic, no gene assigned.
- Nitrate [extracellular space] <=> Nitrate [periplasm]. Nitrate diffusion extracellular to periplasm, no gene assigned.
- ATP [cytosol] + Water [cytosol] + Nitrate [periplasm] => ADP [cytosol] + proton [cytosol] + Nitrate [cytosol] + hydrogenphosphate [cytosol]. nitrate transport via ABC system, periplasmatic (EC 3.6.3.26), no gene assigned.
- Nisoldipine (M5) Glucuronide [extracellular space] <=> Nisoldipine (M5) Glucuronide [periplasm]. Nisoldipine (M5) Glucuronide diffusion extracellular to periplasm, no gene assigned.
- proton [periplasm] + Nisoldipine (M5) Glucuronide [periplasm] => proton [cytosol] + Nisoldipine (M5) Glucuronide [cytosol]. Glucuronate transport in via proton symport Nisoldipine (M5) Glucuronide, periplasmatic, no gene assigned.
- Nisoldipine (M5) [cytosol] => Nisoldipine (M5) [periplasm]. beta-glucuronidase reaction product export Nisoldipine (M5), periplasmatic, no gene assigned.
- Nisoldipine (M5) [extracellular space] <=> Nisoldipine (M5) [periplasm]. Nisoldipine (M5) diffusion extracellular to periplasm, no gene assigned.
- Norverapamil Glucuronide [extracellular space] <=> Norverapamil Glucuronide [periplasm]. Norverapamil Glucuronide diffusion extracellular to periplasm, no gene assigned.
- proton [periplasm] + Norverapamil Glucuronide [periplasm] => proton [cytosol] + Norverapamil Glucuronide [cytosol]. Glucuronate transport in via proton symport Norverapamil Glucuronide, periplasmatic, no gene assigned.
- Norverapamil [extracellular space] <=> Norverapamil [periplasm]. Norverapamil diffusion extracellular to periplasm, no gene assigned.
- Nitrazepam, Benzalin, Neozepam [extracellular space] <=> Nitrazepam, Benzalin, Neozepam [periplasm]. Nitrazepam, Benzalin, Neozepam diffusion extracellular to periplasm, no gene assigned.
- N-Hydroxylated Phenacetin Glucuronide [extracellular space] <=> N-Hydroxylated Phenacetin Glucuronide [periplasm]. N-Hydroxylated Phenacetin Glucuronide diffusion extracellular to periplasm, no gene assigned.
- N-Hydroxylated Phenacetin Glucuronide [periplasm] + proton [periplasm] => N-Hydroxylated Phenacetin Glucuronide [cytosol] + proton [cytosol]. Glucuronate transport in via proton symport N-Hydroxylated Phenacetin Glucuronide, periplasmatic, no gene assigned.
- N-Hydroxylated Phenacetin [cytosol] => N-Hydroxylated Phenacetin [periplasm]. beta-glucuronidase reaction product export N-Hydroxylated Phenacetin, periplasmatic, no gene assigned.
- N-Hydroxylated Phenacetin [extracellular space] <=> N-Hydroxylated Phenacetin [periplasm]. N-Hydroxylated Phenacetin diffusion extracellular to periplasm, no gene assigned.
- O2 [periplasm] => O2 [cytosol]. O2 transport in via diffusion, periplasmatic, no gene assigned.
- O2 [extracellular space] <=> O2 [periplasm]. O2 diffusion extracellular to periplasm, no gene assigned.
- octadecanoate (n-C18:0) [extracellular space] <=> octadecanoate (n-C18:0) [periplasm]. octadecanoate (n-C18:0) diffusion extracellular to periplasm, no gene assigned.
- proton [periplasm] + octadecanoate (n-C18:0) [periplasm] => proton [cytosol] + octadecanoate (n-C18:0) [cytosol]. Octadecanoate transport via proton symport, periplasmatic, no gene assigned.
- O-Desmethylepigalantamine Glucuronide [extracellular space] <=> O-Desmethylepigalantamine Glucuronide [periplasm]. O-Desmethylepigalantamine Glucuronide diffusion extracellular to periplasm, no gene assigned.
- proton [periplasm] + O-Desmethylepigalantamine Glucuronide [periplasm] => proton [cytosol] + O-Desmethylepigalantamine Glucuronide [cytosol]. Glucuronate transport in via proton symport O-Desmethylepigalantamine Glucuronide, periplasmatic, no gene assigned.
- O-Desmethylepigalantamine [cytosol] => O-Desmethylepigalantamine [periplasm]. beta-glucuronidase reaction product export O-Desmethylepigalantamine, periplasmatic, no gene assigned.
- O-Desmethylepigalantamine [extracellular space] <=> O-Desmethylepigalantamine [periplasm]. O-Desmethylepigalantamine diffusion extracellular to periplasm, no gene assigned.
- O-Desmethylgalantamine Glucuronide [extracellular space] <=> O-Desmethylgalantamine Glucuronide [periplasm]. O-Desmethylgalantamine Glucuronide diffusion extracellular to periplasm, no gene assigned.
- proton [periplasm] + O-Desmethylgalantamine Glucuronide [periplasm] => proton [cytosol] + O-Desmethylgalantamine Glucuronide [cytosol]. Glucuronate transport in via proton symport O-Desmethylgalantamine Glucuronide, periplasmatic, no gene assigned.
- O-Desmethylgalantamine [cytosol] => O-Desmethylgalantamine [periplasm]. beta-glucuronidase reaction product export O-Desmethylgalantamine, periplasmatic, no gene assigned.
- O-Desmethylgalantamine [extracellular space] <=> O-Desmethylgalantamine [periplasm]. O-Desmethylgalantamine diffusion extracellular to periplasm, no gene assigned.
- Etravarine Monohydroxylated Glucuronide (M7) [extracellular space] <=> Etravarine Monohydroxylated Glucuronide (M7) [periplasm]. Etravarine Monohydroxylated Glucuronide (M7) diffusion extracellular to periplasm, no gene assigned.
- proton [periplasm] + Etravarine Monohydroxylated Glucuronide (M7) [periplasm] => proton [cytosol] + Etravarine Monohydroxylated Glucuronide (M7) [cytosol]. Glucuronate transport in via proton symport Etravarine Monohydroxylated Glucuronide (M7), periplasmatic, no gene assigned.
- Etravarine Monohydroxylated (M1, M2, M3) [cytosol] => Etravarine Monohydroxylated (M1, M2, M3) [periplasm]. beta-glucuronidase reaction product export Etravarine Monohydroxylated (M1  M2  M3), periplasmatic, no gene assigned.
- Etravarine Monohydroxylated (M1, M2, M3) [extracellular space] <=> Etravarine Monohydroxylated (M1, M2, M3) [periplasm]. Etravarine Monohydroxylated (M1, M2, M3) diffusion extracellular to periplasm, no gene assigned.
- Phenobarbital O-Glucuronide [extracellular space] <=> Phenobarbital O-Glucuronide [periplasm]. Phenobarbital O-Glucuronide diffusion extracellular to periplasm, no gene assigned.
- proton [periplasm] + Phenobarbital O-Glucuronide [periplasm] => proton [cytosol] + Phenobarbital O-Glucuronide [cytosol]. Glucuronate transport in via proton symport Phenobarbital O-Glucuronide, periplasmatic, no gene assigned.
- P-Hydroxyphenobarbital [cytosol] => P-Hydroxyphenobarbital [periplasm]. beta-glucuronidase reaction product export P-Hydroxyphenobarbital, periplasmatic, no gene assigned.
- P-Hydroxyphenobarbital [extracellular space] <=> P-Hydroxyphenobarbital [periplasm]. P-Hydroxyphenobarbital diffusion extracellular to periplasm, no gene assigned.
- phenylacetate [extracellular space] <=> phenylacetate [periplasm]. phenylacetate diffusion extracellular to periplasm, no gene assigned.
- proton [periplasm] + phenylacetate [periplasm] <=> proton [cytosol] + phenylacetate [cytosol]. phenylacetate transport in via proton symporter, periplasmatic, no gene assigned.
- Lead [extracellular space] <=> Lead [periplasm]. Lead diffusion extracellular to periplasm, no gene assigned.
- ATP [cytosol] + Water [cytosol] + Lead [cytosol] => ADP [cytosol] + proton [cytosol] + Lead [periplasm] + hydrogenphosphate [cytosol]. Lead (Pb+2) ABC transporter, periplasmatic, no gene assigned.
- p-Cresol [extracellular space] <=> p-Cresol [periplasm]. p-Cresol diffusion extracellular to periplasm, no gene assigned.
- proton [periplasm] + p-Cresol [periplasm] <=> proton [cytosol] + p-Cresol [cytosol]. p-cresol transport via proton symport, periplasmatic, no gene assigned.
- Protoheme [extracellular space] <=> Protoheme [periplasm]. Protoheme diffusion extracellular to periplasm, no gene assigned.
- ATP [cytosol] + Water [cytosol] + Protoheme [periplasm] => ADP [cytosol] + proton [cytosol] + Protoheme [cytosol] + hydrogenphosphate [cytosol]. Heme transport via ABC system, periplasmatic, no gene assigned.
- L-phenylalanine [extracellular space] <=> L-phenylalanine [periplasm]. L-phenylalanine diffusion extracellular to periplasm, no gene assigned.
- proton [periplasm] + L-phenylalanine [periplasm] => proton [cytosol] + L-phenylalanine [cytosol]. L-phenylalanine transport via proton symport, periplasmatic, no gene assigned.
- L-phenylalanine [periplasm] <=> L-phenylalanine [cytosol]. Transport of L-Phenylalanine  via Diffusion, periplasmatic, no gene assigned.
- 3-(3-Hydroxyphenyl)Propionate Glucuronide [extracellular space] <=> 3-(3-Hydroxyphenyl)Propionate Glucuronide [periplasm]. 3-(3-Hydroxyphenyl)Propionate Glucuronide diffusion extracellular to periplasm, no gene assigned.
- proton [periplasm] + 3-(3-Hydroxyphenyl)Propionate Glucuronide [periplasm] => proton [cytosol] + 3-(3-Hydroxyphenyl)Propionate Glucuronide [cytosol]. Glucuronate transport in via proton symport 3-(3-Hydroxyphenyl)Propionate Glucuronide, periplasmatic, no gene assigned.
- p-hydroxyphenylpropionic acid [cytosol] => p-hydroxyphenylpropionic acid [periplasm]. beta-glucuronidase reaction product export 3-(3-hydroxyphenyl)propionate, periplasmatic, no gene assigned.
- p-hydroxyphenylpropionic acid [extracellular space] <=> p-hydroxyphenylpropionic acid [periplasm]. p-hydroxyphenylpropionic acid diffusion extracellular to periplasm, no gene assigned.
- Phenacetin Glucuronide [extracellular space] <=> Phenacetin Glucuronide [periplasm]. Phenacetin Glucuronide diffusion extracellular to periplasm, no gene assigned.
- proton [periplasm] + Phenacetin Glucuronide [periplasm] => proton [cytosol] + Phenacetin Glucuronide [cytosol]. Glucuronate transport in via proton symport Phenacetin Glucuronide, periplasmatic, no gene assigned.
- Pimelate [extracellular space] <=> Pimelate [periplasm]. Pimelate diffusion extracellular to periplasm, no gene assigned.
- Pimelate [periplasm] <=> Pimelate [cytosol]. pimelate transport via diffusion, reversible, periplasmatic, no gene assigned.
- ATP [cytosol] + Water [cytosol] + hydrogenphosphate [periplasm] => ADP [cytosol] + proton [cytosol] + 2 hydrogenphosphate [cytosol]. phosphate transport via ABC system, periplasmatic, no gene assigned.
- proton [periplasm] + hydrogenphosphate [periplasm] => proton [cytosol] + hydrogenphosphate [cytosol]. PIt6b irreversible, periplasmatic, no gene assigned.
- 3 Sodium [periplasm] + hydrogenphosphate [periplasm] => 3 Sodium [cytosol] + hydrogenphosphate [cytosol]. PIt7ir, periplasmatic, no gene assigned.
- hydrogenphosphate [extracellular space] <=> hydrogenphosphate [periplasm]. hydrogenphosphate diffusion extracellular to periplasm, no gene assigned.
- (R)-Pantothenate [extracellular space] <=> (R)-Pantothenate [periplasm]. (R)-Pantothenate diffusion extracellular to periplasm, no gene assigned.
- Sodium [periplasm] + (R)-Pantothenate [periplasm] => Sodium [cytosol] + (R)-Pantothenate [cytosol]. Pantothenate sodium symporter, periplasmatic, no gene assigned.
- proton [cytosol] + Propionate [cytosol] <=> proton [periplasm] + Propionate [periplasm]. Propionate transport via proton symport reversible, periplasmatic, no gene assigned.
- Propionate [extracellular space] <=> Propionate [periplasm]. propionate diffusion extracellular to periplasm, no gene assigned.
- proton [cytosol] + Diphosphate [cytosol] => proton [periplasm] + Diphosphate [periplasm]. Diphosphate export via proton symport, periplasmatic, no gene assigned.
- Diphosphate [extracellular space] <=> Diphosphate [periplasm]. Diphosphate diffusion extracellular to periplasm, no gene assigned.
- Phenylpropanoate [extracellular space] <=> Phenylpropanoate [periplasm]. Phenylpropanoate diffusion extracellular to periplasm, no gene assigned.
- proton [periplasm] + Phenylpropanoate [periplasm] <=> proton [cytosol] + Phenylpropanoate [cytosol]. 3-phenylpropionate transport via proton symport, reversible, periplasmatic, no gene assigned.
- Probenecid Acyl Beta-D-Glucuronide [extracellular space] <=> Probenecid Acyl Beta-D-Glucuronide [periplasm]. Probenecid Acyl Beta-D-Glucuronide diffusion extracellular to periplasm, no gene assigned.
- proton [periplasm] + Probenecid Acyl Beta-D-Glucuronide [periplasm] => proton [cytosol] + Probenecid Acyl Beta-D-Glucuronide [cytosol]. Glucuronate transport in via proton symport Probenecid Acyl Beta-D-Glucuronide, periplasmatic, no gene assigned.
- Probenecid [cytosol] => Probenecid [periplasm]. beta-glucuronidase reaction product export Probenecid, periplasmatic, no gene assigned.
- Probenecid [extracellular space] <=> Probenecid [periplasm]. Probenecid diffusion extracellular to periplasm, no gene assigned.
- Prontosil Glucuronide [extracellular space] <=> Prontosil Glucuronide [periplasm]. Prontosil Glucuronide diffusion extracellular to periplasm, no gene assigned.
- proton [periplasm] + Prontosil Glucuronide [periplasm] => proton [cytosol] + Prontosil Glucuronide [cytosol]. Glucuronate transport in via proton symport Prontosil Glucuronide, periplasmatic, no gene assigned.
- Prontosil [cytosol] => Prontosil [periplasm]. beta-glucuronidase reaction product export Prontosil, periplasmatic, no gene assigned.
- Prontosil [extracellular space] <=> Prontosil [periplasm]. Prontosil diffusion extracellular to periplasm, no gene assigned.
- Propranolol Glucuronide [extracellular space] <=> Propranolol Glucuronide [periplasm]. Propranolol Glucuronide diffusion extracellular to periplasm, no gene assigned.
- proton [periplasm] + Propranolol Glucuronide [periplasm] => proton [cytosol] + Propranolol Glucuronide [cytosol]. Glucuronate transport in via proton symport Propranolol Glucuronide, periplasmatic, no gene assigned.
- Propranolol [cytosol] => Propranolol [periplasm]. beta-glucuronidase reaction product export Propranolol, periplasmatic, no gene assigned.
- Propranolol [extracellular space] <=> Propranolol [periplasm]. Propranolol diffusion extracellular to periplasm, no gene assigned.
- L-proline [extracellular space] <=> L-proline [periplasm]. L-proline diffusion extracellular to periplasm, no gene assigned.
- L-proline [periplasm] <=> L-proline [cytosol]. Transport of Proline via Pat4, periplasmatic, no gene assigned.
- ATP [cytosol] + Water [cytosol] + L-proline [periplasm] => ADP [cytosol] + proton [cytosol] + hydrogenphosphate [cytosol] + L-proline [cytosol]. L-proline transport via ABC system, periplasmatic, no gene assigned.
- proton [periplasm] + L-proline [periplasm] => proton [cytosol] + L-proline [cytosol]. L proline transport in via proton symport, periplasmatic, no gene assigned.
- Sodium [periplasm] + L-proline [periplasm] => Sodium [cytosol] + L-proline [cytosol]. Na+/Proline-L Symporter, periplasmatic, no gene assigned.
- Paroxetine Mii Glucuronide [extracellular space] <=> Paroxetine Mii Glucuronide [periplasm]. Paroxetine Mii Glucuronide diffusion extracellular to periplasm, no gene assigned.
- proton [periplasm] + Paroxetine Mii Glucuronide [periplasm] => proton [cytosol] + Paroxetine Mii Glucuronide [cytosol]. Glucuronate transport in via proton symport Paroxetine Mii Glucuronide, periplasmatic, no gene assigned.
- Paroxetine Mii [cytosol] => Paroxetine Mii [periplasm]. beta-glucuronidase reaction product export Paroxetine Mii, periplasmatic, no gene assigned.
- Paroxetine Mii [extracellular space] <=> Paroxetine Mii [periplasm]. Paroxetine Mii diffusion extracellular to periplasm, no gene assigned.
- Paroxetine Mi Glucuronide [extracellular space] <=> Paroxetine Mi Glucuronide [periplasm]. Paroxetine Mi Glucuronide diffusion extracellular to periplasm, no gene assigned.
- proton [periplasm] + Paroxetine Mi Glucuronide [periplasm] => proton [cytosol] + Paroxetine Mi Glucuronide [cytosol]. Glucuronate transport in via proton symport Paroxetine Mi Glucuronide, periplasmatic, no gene assigned.
- Paroxetine Mi [cytosol] => Paroxetine Mi [periplasm]. beta-glucuronidase reaction product export Paroxetine Mi, periplasmatic, no gene assigned.
- Paroxetine Mi [extracellular space] <=> Paroxetine Mi [periplasm]. Paroxetine Mi diffusion extracellular to periplasm, no gene assigned.
- pitavastatin-glucuronide [extracellular space] <=> pitavastatin-glucuronide [periplasm]. pitavastatin-glucuronide diffusion extracellular to periplasm, no gene assigned.
- proton [periplasm] + pitavastatin-glucuronide [periplasm] => proton [cytosol] + pitavastatin-glucuronide [cytosol]. Glucuronate transport in via proton symport pitavastatin-glucuronide, periplasmatic, no gene assigned.
- pitavastatin [cytosol] => pitavastatin [periplasm]. beta-glucuronidase reaction product export pitavastatin, periplasmatic, no gene assigned.
- pitavastatin [extracellular space] <=> pitavastatin [periplasm]. pitavastatin diffusion extracellular to periplasm, no gene assigned.
- pravastatin glucuronide [extracellular space] <=> pravastatin glucuronide [periplasm]. pravastatin glucuronide diffusion extracellular to periplasm, no gene assigned.
- proton [periplasm] + pravastatin glucuronide [periplasm] => proton [cytosol] + pravastatin glucuronide [cytosol]. Glucuronate transport in via proton symport pravastatin glucuronide, periplasmatic, no gene assigned.
- pravastatin [cytosol] => pravastatin [periplasm]. beta-glucuronidase reaction product export pravastatin, periplasmatic, no gene assigned.
- pravastatin [extracellular space] <=> pravastatin [periplasm]. pravastatin diffusion extracellular to periplasm, no gene assigned.
- Pyridoxamine [extracellular space] <=> Pyridoxamine [periplasm]. Pyridoxamine diffusion extracellular to periplasm, no gene assigned.
- ATP [cytosol] + Water [cytosol] + Pyridoxamine [periplasm] => ADP [cytosol] + proton [cytosol] + hydrogenphosphate [cytosol] + Pyridoxamine [cytosol]. Pyridoxamine transport via ECF transporter, periplasmatic, no gene assigned.
- Pyridoxine [extracellular space] <=> Pyridoxine [periplasm]. Pyridoxine diffusion extracellular to periplasm, no gene assigned.
- ATP [cytosol] + Water [cytosol] + Pyridoxine [periplasm] => ADP [cytosol] + proton [cytosol] + hydrogenphosphate [cytosol] + Pyridoxine [cytosol]. Pyridoxine transport via ECF transporter, periplasmatic, no gene assigned.
- Pyridoxal [extracellular space] <=> Pyridoxal [periplasm]. Pyridoxal diffusion extracellular to periplasm, no gene assigned.
- ATP [cytosol] + Water [cytosol] + Pyridoxal [periplasm] => ADP [cytosol] + proton [cytosol] + hydrogenphosphate [cytosol] + Pyridoxal [cytosol]. Pyridoxal transport via ECF transporter, periplasmatic, no gene assigned.
- Ubiquinone-8 [extracellular space] <=> Ubiquinone-8 [periplasm]. Ubiquinone-8 diffusion extracellular to periplasm, no gene assigned.
- Lactam N-Glucuronide Of R406 [extracellular space] <=> Lactam N-Glucuronide Of R406 [periplasm]. Lactam N-Glucuronide Of R406 diffusion extracellular to periplasm, no gene assigned.
- proton [periplasm] + Lactam N-Glucuronide Of R406 [periplasm] => proton [cytosol] + Lactam N-Glucuronide Of R406 [cytosol]. Glucuronate transport in via proton symport Lactam N-Glucuronide Of R406, periplasmatic, no gene assigned.
- R406 [cytosol] => R406 [periplasm]. beta-glucuronidase reaction product export R406, periplasmatic, no gene assigned.
- R406 [extracellular space] <=> R406 [periplasm]. R406 diffusion extracellular to periplasm, no gene assigned.
- Glucuronide R529 [extracellular space] <=> Glucuronide R529 [periplasm]. Glucuronide R529 diffusion extracellular to periplasm, no gene assigned.
- proton [periplasm] + Glucuronide R529 [periplasm] => proton [cytosol] + Glucuronide R529 [cytosol]. Glucuronate transport in via proton symport Glucuronide R529, periplasmatic, no gene assigned.
- R529 [cytosol] => R529 [periplasm]. beta-glucuronidase reaction product export R529, periplasmatic, no gene assigned.
- R529 [extracellular space] <=> R529 [periplasm]. R529 diffusion extracellular to periplasm, no gene assigned.
- R788 (Fostamatinib) [extracellular space] <=> R788 (Fostamatinib) [periplasm]. R788 (Fostamatinib) diffusion extracellular to periplasm, no gene assigned.
- regorafenib-N-ß-glucuronide [extracellular space] <=> regorafenib-N-ß-glucuronide [periplasm]. regorafenib-N-?î?Ö-glucuronide diffusion extracellular to periplasm, no gene assigned.
- proton [periplasm] + regorafenib-N-ß-glucuronide [periplasm] => proton [cytosol] + regorafenib-N-ß-glucuronide [cytosol]. Glucuronate transport in via proton symport regorafenib-glucuronide, periplasmatic, no gene assigned.
- Regorafenib [cytosol] => Regorafenib [periplasm]. beta-glucuronidase reaction product export regorafenib, periplasmatic, no gene assigned.
- Regorafenib [extracellular space] <=> Regorafenib [periplasm]. Regorafenib diffusion extracellular to periplasm, no gene assigned.
- Repaglinide Acyl-Beta-D-Glucuronide [extracellular space] <=> Repaglinide Acyl-Beta-D-Glucuronide [periplasm]. Repaglinide Acyl-Beta-D-Glucuronide diffusion extracellular to periplasm, no gene assigned.
- proton [periplasm] + Repaglinide Acyl-Beta-D-Glucuronide [periplasm] => proton [cytosol] + Repaglinide Acyl-Beta-D-Glucuronide [cytosol]. Glucuronate transport in via proton symport Repaglinide Acyl-Beta-D-Glucuronide, periplasmatic, no gene assigned.
- Repaglinide [cytosol] => Repaglinide [periplasm]. beta-glucuronidase reaction product export Repaglinide, periplasmatic, no gene assigned.
- Repaglinide [extracellular space] <=> Repaglinide [periplasm]. Repaglinide diffusion extracellular to periplasm, no gene assigned.
- Riboflavin [extracellular space] <=> Riboflavin [periplasm]. Riboflavin diffusion extracellular to periplasm, no gene assigned.
- proton [periplasm] + Riboflavin [periplasm] <=> proton [cytosol] + Riboflavin [cytosol]. riboflavin transport in via proton symport reversible, periplasmatic, no gene assigned.
- D-ribose [extracellular space] <=> D-ribose [periplasm]. D-ribose diffusion extracellular to periplasm, no gene assigned.
- ATP [cytosol] + Water [cytosol] + D-ribose [periplasm] => ADP [cytosol] + proton [cytosol] + hydrogenphosphate [cytosol] + D-ribose [cytosol]. D-ribose transport via ABC system, periplasmatic (EC 3.6.3.17), no gene assigned.
- ATP [cytosol] + Water [cytosol] + D-ribose [cytosol] => ADP [cytosol] + proton [cytosol] + hydrogenphosphate [cytosol] + D-ribose [periplasm]. D-ribose transport out via ABC system, periplasmatic, no gene assigned.
- L-Rhamnose [extracellular space] <=> L-Rhamnose [periplasm]. L-Rhamnose diffusion extracellular to periplasm, no gene assigned.
- proton [periplasm] + L-Rhamnose [periplasm] <=> proton [cytosol] + L-Rhamnose [cytosol]. L-rhamnose transport via proton symport, periplasmatic, no gene assigned.
- SKF 104557 Carbamyl Glucuronide [extracellular space] <=> SKF 104557 Carbamyl Glucuronide [periplasm]. SKF 104557 Carbamyl Glucuronide diffusion extracellular to periplasm, no gene assigned.
- proton [periplasm] + SKF 104557 Carbamyl Glucuronide [periplasm] => proton [cytosol] + SKF 104557 Carbamyl Glucuronide [cytosol]. Glucuronate transport in via proton symport SKF 104557 Carbamyl Glucuronide, periplasmatic, no gene assigned.
- SKF 104557 (N-Despropyl Ropinirole) [cytosol] => SKF 104557 (N-Despropyl Ropinirole) [periplasm]. beta-glucuronidase reaction product export SKF 104557  (N-Despropyl Ropinirole), periplasmatic, no gene assigned.
- SKF 104557 (N-Despropyl Ropinirole) [extracellular space] <=> SKF 104557 (N-Despropyl Ropinirole) [periplasm]. SKF 104557  (N-Despropyl Ropinirole) diffusion extracellular to periplasm, no gene assigned.
- SKF 96990 Glucuronide [extracellular space] <=> SKF 96990 Glucuronide [periplasm]. SKF 96990 Glucuronide diffusion extracellular to periplasm, no gene assigned.
- proton [periplasm] + SKF 96990 Glucuronide [periplasm] => proton [cytosol] + SKF 96990 Glucuronide [cytosol]. Glucuronate transport in via proton symport SKF 96990 Glucuronide, periplasmatic, no gene assigned.
- SKF 96990 [cytosol] => SKF 96990 [periplasm]. beta-glucuronidase reaction product export SKF 96990, periplasmatic, no gene assigned.
- SKF 96990 [extracellular space] <=> SKF 96990 [periplasm]. SKF 96990 diffusion extracellular to periplasm, no gene assigned.
- SKF 89124 Glucuronide [extracellular space] <=> SKF 89124 Glucuronide [periplasm]. SKF 89124 Glucuronide diffusion extracellular to periplasm, no gene assigned.
- proton [periplasm] + SKF 89124 Glucuronide [periplasm] => proton [cytosol] + SKF 89124 Glucuronide [cytosol]. Glucuronate transport in via proton symport SKF 89124 Glucuronide, periplasmatic, no gene assigned.
- Hydroxy Ropinirole [cytosol] => Hydroxy Ropinirole [periplasm]. beta-glucuronidase reaction product export Hydroxy Ropinirole, periplasmatic, no gene assigned.
- Hydroxy Ropinirole [extracellular space] <=> Hydroxy Ropinirole [periplasm]. Hydroxy Ropinirole diffusion extracellular to periplasm, no gene assigned.
- rosuvastatin-glucuronide [extracellular space] <=> rosuvastatin-glucuronide [periplasm]. rosuvastatin-glucuronide diffusion extracellular to periplasm, no gene assigned.
- proton [periplasm] + rosuvastatin-glucuronide [periplasm] => proton [cytosol] + rosuvastatin-glucuronide [cytosol]. Glucuronate transport in via proton symport rosuvastatin-glucuronide, periplasmatic, no gene assigned.
- rosuvastatin [cytosol] => rosuvastatin [periplasm]. beta-glucuronidase reaction product export rosuvastatin, periplasmatic, no gene assigned.
- rosuvastatin [extracellular space] <=> rosuvastatin [periplasm]. rosuvastatin diffusion extracellular to periplasm, no gene assigned.
- R-6-Hydroxywarfarin Glucuronate [extracellular space] <=> R-6-Hydroxywarfarin Glucuronate [periplasm]. R-6-Hydroxywarfarin Glucuronate diffusion extracellular to periplasm, no gene assigned.
- R-6-Hydroxywarfarin Glucuronate [periplasm] + proton [periplasm] => R-6-Hydroxywarfarin Glucuronate [cytosol] + proton [cytosol]. Glucuronate transport in via proton symport R-6-Hydroxywarfarin Glucuronate, periplasmatic, no gene assigned.
- R-6-Hydroxywarfarin [cytosol] => R-6-Hydroxywarfarin [periplasm]. beta-glucuronidase reaction product export R-6-Hydroxywarfarin, periplasmatic, no gene assigned.
- R-6-Hydroxywarfarin [extracellular space] <=> R-6-Hydroxywarfarin [periplasm]. R-6-Hydroxywarfarin diffusion extracellular to periplasm, no gene assigned.
- R-7-Hydroxy Warfarin Glucuronate [extracellular space] <=> R-7-Hydroxy Warfarin Glucuronate [periplasm]. R-7-Hydroxy Warfarin Glucuronate diffusion extracellular to periplasm, no gene assigned.
- R-7-Hydroxy Warfarin Glucuronate [periplasm] + proton [periplasm] => R-7-Hydroxy Warfarin Glucuronate [cytosol] + proton [cytosol]. Glucuronate transport in via proton symport R-7-Hydroxy Warfarin Glucuronate, periplasmatic, no gene assigned.
- R-7-Hydroxywarfarin [cytosol] => R-7-Hydroxywarfarin [periplasm]. beta-glucuronidase reaction product export R-7-Hydroxywarfarin, periplasmatic, no gene assigned.
- R-7-Hydroxywarfarin [extracellular space] <=> R-7-Hydroxywarfarin [periplasm]. R-7-Hydroxywarfarin diffusion extracellular to periplasm, no gene assigned.
- R-8-Hydroxywarfarin Glucuronate [extracellular space] <=> R-8-Hydroxywarfarin Glucuronate [periplasm]. R-8-Hydroxywarfarin Glucuronate diffusion extracellular to periplasm, no gene assigned.
- R-8-Hydroxywarfarin Glucuronate [periplasm] + proton [periplasm] => R-8-Hydroxywarfarin Glucuronate [cytosol] + proton [cytosol]. Glucuronate transport in via proton symport R-8-Hydroxywarfarin Glucuronate, periplasmatic, no gene assigned.
- R-8-Hydroxywarfarin [cytosol] => R-8-Hydroxywarfarin [periplasm]. beta-glucuronidase reaction product export R-8-Hydroxywarfarin, periplasmatic, no gene assigned.
- R-8-Hydroxywarfarin [extracellular space] <=> R-8-Hydroxywarfarin [periplasm]. R-8-Hydroxywarfarin diffusion extracellular to periplasm, no gene assigned.
- Salicin [extracellular space] <=> Salicin [periplasm]. Salicin diffusion extracellular to periplasm, no gene assigned.
- Phosphoenolpyruvate [cytosol] + Salicin [periplasm] => Pyruvate [cytosol] + Salicin 6-phosphate [cytosol]. salicin transport via PEP:Pyr PTS, periplasmatic, no gene assigned.
- D-glucitol [extracellular space] <=> D-glucitol [periplasm]. D-glucitol diffusion extracellular to periplasm, no gene assigned.
- Phosphoenolpyruvate [cytosol] + D-glucitol [periplasm] => Pyruvate [cytosol] + D-Sorbitol 6-phosphate [cytosol]. D sorbitol transport via PEPPyr PTS, periplasmatic, no gene assigned.
- Sb-611855 (Intermediate Of M3) [cytosol] => Sb-611855 (Intermediate Of M3) [periplasm]. beta-glucuronidase reaction product export Sb-611855 (Intermediate Of M3), periplasmatic, no gene assigned.
- Sb-611855 (Intermediate Of M3) [extracellular space] <=> Sb-611855 (Intermediate Of M3) [periplasm]. Sb-611855 (Intermediate Of M3) diffusion extracellular to periplasm, no gene assigned.
- Sb_Y (Intermediate Of M4) [cytosol] => Sb_Y (Intermediate Of M4) [periplasm]. beta-glucuronidase reaction product export Sb_Y (Intermediate Of M4), periplasmatic, no gene assigned.
- Sb_Y (Intermediate Of M4) [extracellular space] <=> Sb_Y (Intermediate Of M4) [periplasm]. Sb_Y (Intermediate Of M4) diffusion extracellular to periplasm, no gene assigned.
- SCH 488128 [extracellular space] <=> SCH 488128 [periplasm]. SCH 488128 diffusion extracellular to periplasm, no gene assigned.
- proton [periplasm] + SCH 488128 [periplasm] => proton [cytosol] + SCH 488128 [cytosol]. Glucuronate transport in via proton symport SCH 488128, periplasmatic, no gene assigned.

Subsystem: Transport, periplasmatic